formate to nitrite electron transfer in an organism or community that the file does not name
Subsystem of GCA_003697165.2 (dienerlab/2026_strain_course), a genome-scale metabolic model of an organism or community that the file does not name. It holds 7 reactions and 3 genes.

1. ubiquinol---cytochrome-c reductase, EC 7.1.1.8
   2 Cytochrome c3+ [extracellular space] + Ubiquinol-8 [extracellular space] => 2 H+ [cytosol] + 2 Cytochrome c2+ [extracellular space] + Ubiquinone-8 [extracellular space]
   Genes: CP033092_2_1634 or CP033092_2_1635

2. Nitrite Reductase, EC 1.7.2.2
   2 H+ [cytosol] + Nitrite [cytosol] + 3 methymenaquinol 7 [extracellular space] => 2 H2O [cytosol] + NH3 [cytosol] + 3 methylmenaquinone 7 [extracellular space]
   Genes: CP033092_2_4196

3. Nitrite Reductase, EC 1.7.2.2
   2 H+ [cytosol] + Nitrite [cytosol] + 3 mql7 [extracellular space] => 2 H2O [cytosol] + NH3 [cytosol] + 3 Menaquinone 7 [extracellular space]
   Genes: CP033092_2_4196

4. ammonia:ferricytochrome-c oxidoreductase, EC 1.7.2.2
   8 H+ + 6 Cytochrome c2+ + Nitrite => 2 H2O + NH3 + 6 Cytochrome c3+  (cytosol)
   Genes: CP033092_2_4196

5. Ubiquinol:ferricytochrome-c oxidoreductase, EC 7.1.1.8
   2 Cytochrome c3+ + QH2 => 2 H+ + 2 Cytochrome c2+ + Q  (cytosol)
   Genes: CP033092_2_1634 or CP033092_2_1635

6. cytochrome-c reductase (menaquinol 7: 3 protons), EC 7.1.1.8
   H+ [cytosol] + 2 Cytochrome c3+ [cytosol] + mql7 [cytosol] <=> 2 Cytochrome c2+ [cytosol] + 3 H+ [extracellular space] + Menaquinone 7 [cytosol]
   Genes: CP033092_2_1634 or CP033092_2_1635

7. cytochrome-c reductase (ubiquinol8: 4 protons translocated), EC 7.1.1.8
   2 Cytochrome c3+ [cytosol] + Ubiquinol-8 [cytosol] => 2 Cytochrome c2+ [cytosol] + 2 H+ [extracellular space] + Ubiquinone-8 [cytosol]
   Genes: CP033092_2_1634 or CP033092_2_1635

Genes: CP033092_2_4196, CP033092_2_1634, CP033092_2_1635